Organism: Escherichia coli
Category: Metabolite Pathway / Metabolic

Summary:
Phospholipids are membrane components in E. coli. The major phospholipids of E. coli are phosphatidylethanolamine, phosphatidylglycerol, and cardiolipin. All phospholipids contain sn-glycerol-3-phosphate esterified with fatty acids at the sn-1 and sn-2 positions. The reaction starts from a glycerone phosphate (dihydroxyacetone phosphate) produced in glycolysis. The glycerone phosphate is transformed into an sn-glycerol 3-phosphate (glycerol 3 phosphate) by NADPH-driven glycerol-3-phosphate dehydrogenase. sn-Glycerol 3-phosphate is transformed to a 1-acyl-sn-glycerol 3-phosphate (lysophosphatidic acid). This can be achieved by an sn-glycerol-3-phosphate acyltransferase that interacts either with a long-chain acyl-CoA or with an acyl-[acp]. The 1-acyl-sn-glycerol 3-phosphate is transformed into a 1,2-diacyl-sn-glycerol 3-phosphate (phosphatidic acid) through a 1-acylglycerol-3-phosphate O-acyltransferase. This compound is then converted into a CPD-diacylglycerol through a CTP phosphatidate cytididyltransferase. CPD-diacylglycerol can be transformed either into an L-1-phosphatidylserine or an L-1-phosphatidylglycerol-phosphate through a phosphatidylserine synthase or a phosphatidylglycerophosphate synthase, respectively. The L-1-phosphatidylserine transforms into L-1-phosphatidylethanolamine through a phosphatidylserine decarboxylase. On the other hand, L-1-phosphatidylglycerol-phosphate gets transformed into an L-1-phosphatidyl-glycerol through a phosphatidylglycerophosphatase. These 2 products combine to produce a cardiolipin and an ethanolamine. The L-1 phosphatidyl-glycerol can also interact with cardiolipin synthase resulting in a glycerol and a cardiolipin.

Proteins:
1-acyl-sn-glycerol-3-phosphate acyltransferase (plsC, P26647); Glycerol-3-phosphate dehydrogenase [NAD(P)+] (gpsA, P0A6S7); Phosphatidylglycerophosphatase A (pgpA, P18200); CDP-diacylglycerol--serine O-phosphatidyltransferase (pssA, P23830); Acyl carrier protein (acpP, P0A6A8); Glycerol-3-phosphate acyltransferase (plsB, P0A7A7); CDP-diacylglycerol--glycerol-3-phosphate 3-phosphatidyltransferase (pgsA, P0ABF8); cardiolipin synthase c (clsC, P75919); Phosphatidate cytidylyltransferase (cdsA, P0ABG1); Phosphatidylserine decarboxylase proenzyme (psd, P0A8K1); Phosphatidylglycerophosphatase B (pgpB, P0A924)

Metabolites:
CDP-DG(19:1(9Z)/18:1(9Z)); CL(19:0cycv8c/15:0cyclo/14:0/15:0cyclo); Carbon dioxide; Coenzyme A; Cytidine monophosphate; Cytidine triphosphate; DG(19:1(9Z)/18:1(9Z)/0:0); Dihydroxyacetone phosphate; Ethanolamine; Glycerol 3-phosphate; Hydrogen Ion; L-Serine; LPA(18:1(9Z)/0:0); NADP; NADPH; Octadecenoyl-CoA (N-C18:1CoA); PE(19:iso/15:0cyclo); PG(14:0(3-OH)/15:0cyclo); PGP(14:0(3-OH)/15:0cyclo); PGP(18:1(9Z)/18:1(9Z)); PS(19:iso/15:0cyclo); PS(19:iso/18:1(9Z)); Phosphate; Pyrophosphate; Stearoyl-CoA; Water

Steps:
1. Water + 2 PGP(14:0(3-OH)/15:0cyclo) => 2 PG(14:0(3-OH)/15:0cyclo) + Phosphate; catalysed by phosphatidylglycerophosphatase (pgpB, pgpA)
2. PS(19:iso/15:0cyclo) + Hydrogen Ion => PE(19:iso/15:0cyclo) + Carbon dioxide; catalysed by Phosphatidylserine decarboxylase proenzyme (psd)
3. PE(19:iso/15:0cyclo) + PG(14:0(3-OH)/15:0cyclo) => Ethanolamine + CL(19:0cycv8c/15:0cyclo/14:0/15:0cyclo); catalysed by cardiolipin synthase c (clsC)
4. Dihydroxyacetone phosphate + Hydrogen Ion + NADPH => NADP + Glycerol 3-phosphate; catalysed by glycerol-3-phosphate dehydrogenase (aerobic) (gpsA); EC 1.1.1.94
5. Acyl carrier protein (acpP) + Glycerol 3-phosphate => Acyl carrier protein (acpP) + LPA(18:1(9Z)/0:0); catalysed by Glycerol-3-phosphate acyltransferase (plsB)
6. LPA(18:1(9Z)/0:0) + Stearoyl-CoA => Coenzyme A + DG(19:1(9Z)/18:1(9Z)/0:0); catalysed by 1-acyl-sn-glycerol-3-phosphate acyltransferase (plsC)
7. Cytidine triphosphate + Hydrogen Ion + DG(19:1(9Z)/18:1(9Z)/0:0) => CDP-DG(19:1(9Z)/18:1(9Z)) + Pyrophosphate; catalysed by Phosphatidate cytidylyltransferase (cdsA)
8. CDP-DG(19:1(9Z)/18:1(9Z)) + Glycerol 3-phosphate => Cytidine monophosphate + Hydrogen Ion + PGP(18:1(9Z)/18:1(9Z)); catalysed by CDP-diacylglycerol--glycerol-3-phosphate 3-phosphatidyltransferase (pgsA)
9. CDP-DG(19:1(9Z)/18:1(9Z)) + L-Serine => Cytidine monophosphate + Hydrogen Ion + PS(19:iso/18:1(9Z)); catalysed by CDP-diacylglycerol--serine O-phosphatidyltransferase (pssA)
10. Acyl carrier protein (acpP) + LPA(18:1(9Z)/0:0) => Acyl carrier protein (acpP) + DG(19:1(9Z)/18:1(9Z)/0:0); catalysed by 1-acyl-sn-glycerol-3-phosphate acyltransferase (plsC)
11. Octadecenoyl-CoA (N-C18:1CoA) + Glycerol 3-phosphate => Coenzyme A + LPA(18:1(9Z)/0:0); catalysed by Glycerol-3-phosphate acyltransferase (plsB)

Linked pathways:
glycolysis and pyruvate dehydrogenase (SMP00807)

References:
PMID 26443744, PMID 8041620, PMID 9278503, PMID 16738553, PMID 10074094, PMID 6251087, PMID 6997313, PMID 1557036, PMID 2995358, PMID 2002065, PMID 9205837, PMID 3042771, PMID 7610040, PMID 3003065, PMID 8195097, PMID 9097040, PMID 2846511, PMID 8940025

Pathway: Phospholipid Biosynthesis CL(19:0cycw7/15:0cycw5/14:0/15:0cycw5) (SMP0001292, PW001276)